# Lysine biosynthesis - Helicobacter pylori F57
KEGG pathway hex00300
Organism: Helicobacter pylori F57 (Prokaryotes > Bacteria > Campylobacterota > Helicobacter)
The steps and any description are KEGG's general ones. This genome's genes are matched to them by orthology.
Class: Metabolism > Amino acid metabolism

Lysine biosynthesis, succinyl-DAP pathway, aspartate => lysine (module M00016, partly present)
Step 1: L-Aspartate => 4-Phospho-L-aspartate. ATP + L-Aspartate <=> ADP + 4-Phospho-L-aspartate (R00480, EC 2.7.2.4). Catalysed by aspartate kinase: lysC (HPF57_1188).
Step 2: 4-Phospho-L-aspartate => L-Aspartate 4-semialdehyde. L-Aspartate 4-semialdehyde + Orthophosphate + NADP+ <=> 4-Phospho-L-aspartate + NADPH + H+ (R02291, EC 1.2.1.11). Catalysed by aspartate-semialdehyde dehydrogenase: asd (HPF57_1152).
Step 3: L-Aspartate 4-semialdehyde => (2S,4S)-4-Hydroxy-2,3,4,5-tetrahydrodipicolinate. L-Aspartate 4-semialdehyde + Pyruvate <=> (2S,4S)-4-Hydroxy-2,3,4,5-tetrahydrodipicolinate + H2O (R10147, EC 4.3.3.7). Catalysed by 4-hydroxy-tetrahydrodipicolinate synthase: dapA (HPF57_0485).
Step 4: (2S,4S)-4-Hydroxy-2,3,4,5-tetrahydrodipicolinate => 2,3,4,5-Tetrahydrodipicolinate. 2,3,4,5-Tetrahydrodipicolinate + NAD+ + H2O <=> (2S,4S)-4-Hydroxy-2,3,4,5-tetrahydrodipicolinate + NADH + H+ (R04198, EC 1.17.1.8). Catalysed by 4-hydroxy-tetrahydrodipicolinate reductase: dapB (HPF57_0540). Alternatively: 2,3,4,5-Tetrahydrodipicolinate + NADP+ + H2O <=> (2S,4S)-4-Hydroxy-2,3,4,5-tetrahydrodipicolinate + NADPH + H+ (R04199, EC 1.17.1.8). Catalysed by 4-hydroxy-tetrahydrodipicolinate reductase: dapB.
Step 5: 2,3,4,5-Tetrahydrodipicolinate => N-Succinyl-2-L-amino-6-oxoheptanedioate. Succinyl-CoA + 2,3,4,5-Tetrahydrodipicolinate + H2O <=> CoA + N-Succinyl-2-L-amino-6-oxoheptanedioate (R04365, EC 2.3.1.117). Catalysed by 2,3,4,5-tetrahydropyridine-2,6-dicarboxylate N-succinyltransferase: dapD (HPF57_0651).
Step 6: N-Succinyl-2-L-amino-6-oxoheptanedioate <=> N-Succinyl-LL-2,6-diaminoheptanedioate. Reaction R04475. No gene is listed for this step.
Step 7: N-Succinyl-LL-2,6-diaminoheptanedioate => LL-2,6-Diaminoheptanedioate. N-Succinyl-LL-2,6-diaminoheptanedioate + H2O <=> Succinate + LL-2,6-Diaminoheptanedioate (R02734, EC 3.5.1.18). Catalysed by succinyl-diaminopimelate desuccinylase: dapE (HPF57_0231).
Step 8: LL-2,6-Diaminoheptanedioate <=> meso-2,6-Diaminoheptanedioate (R02735, EC 5.1.1.7). Catalysed by diaminopimelate epimerase: dapF (HPF57_0591).
Step 9: meso-2,6-Diaminoheptanedioate => L-Lysine. meso-2,6-Diaminoheptanedioate <=> L-Lysine + CO2 (R00451, EC 4.1.1.20). Catalysed by diaminopimelate decarboxylase: lysA (HPF57_0344).

Further reactions
  meso-2,6-Diaminoheptanedioate => UDP-N-acetylmuramoyl-L-alanyl-gamma-D-glutamyl-meso-2,6-diaminopimelate. ATP + UDP-N-acetylmuramoyl-L-alanyl-D-glutamate + meso-2,6-Diaminoheptanedioate <=> ADP + Orthophosphate + UDP-N-acetylmuramoyl-L-alanyl-gamma-D-glutamyl-meso-2,6-diaminopimelate (R02788, EC 6.3.2.13). Catalysed by UDP-N-acetylmuramoyl-L-alanyl-D-glutamate--2,6-diaminopimelate ligase: murE (HPF57_1409).
  UDP-N-acetylmuramoyl-L-alanyl-gamma-D-glutamyl-meso-2,6-diaminopimelate => UDP-N-acetylmuramoyl-L-alanyl-D-glutamyl-6-carboxy-L-lysyl-D-alanyl-D-alanine. ATP + UDP-N-acetylmuramoyl-L-alanyl-gamma-D-glutamyl-meso-2,6-diaminopimelate + D-Alanyl-D-alanine <=> ADP + Orthophosphate + UDP-N-acetylmuramoyl-L-alanyl-D-glutamyl-6-carboxy-L-lysyl-D-alanyl-D-alanine (R04617, EC 6.3.2.10). Catalysed by UDP-N-acetylmuramoyl-tripeptide--D-alanyl-D-alanine ligase: murF (HPF57_0759).
  L-Homoserine <=> L-Aspartate 4-semialdehyde. L-Homoserine + NAD+ <=> L-Aspartate 4-semialdehyde + NADH + H+ (R01773, EC 1.1.1.3). Catalysed by homoserine dehydrogenase: hom (HPF57_0845).
  L-Homoserine <=> L-Aspartate 4-semialdehyde. L-Homoserine + NADP+ <=> L-Aspartate 4-semialdehyde + NADPH + H+ (R01775, EC 1.1.1.3). Catalysed by homoserine dehydrogenase: hom.
